One subsystem of KBase model GCF_000022005.1, a genome-scale metabolic model of Caulobacter vibrioides NA1000: 3 reactions and 2 genes.
The model file names no subsystems; reactions are grouped by the subsystem or pathway that their identifiers have in BiGG, VMH, KEGG or MetaCyc, so a group may be only a fragment of its pathway.

1. alanine racemase, EC 5.1.1.1
   L-Alanine <=> D-Alanine  (cytosol)
   Genes: CCNA_01733

2. D-Alanine:2-oxoglutarate aminotransferase, EC 2.6.1.21
   2-Oxoglutarate + D-Alanine <=> Pyruvate + D-Glutamate  (cytosol)
   Genes: CCNA_01818

3. D-AlanineD-Alanine ligase (ADP-forming), EC 6.3.2.4
   ATP + 2 D-Alanine => ADP + Phosphate + H+ + Ala-Ala  (cytosol)

Subsystem: D-Alanine metabolism